Path2Models BMID000000141602: Citrate cycle (TCA cycle)
Organism: Chloroflexus aggregans (strain MD-66 / DSM 9485)
26 reactions and 49 genes.
The model assigns no subsystems; reactions are grouped by the KEGG pathway of their KEGG reaction, so a group may be only a fragment of its pathway. Arrows are two-way because the pipeline did not curate directions.

1. oxalosuccinate carboxy-lyase (2-oxoglutarate-forming), EC 1.1.1.41, 1.1.1.42, 4.1.1.-
   H(+) + oxalatosuccinate(3-) <-> CO(2) + 2-oxoglutarate  (intracellular)
   Genes: Cagg_1050 or MetaCyc_GHS8_1060_MONOMER

2. 2-oxoglutarate:ferredoxin oxidoreductase (decarboxylating), EC 1.2.7.3
   2 H(+) + CO(2) + 2 reduced ferredoxin + succinyl-CoA(5-) <-> CoA + 2 oxidized ferredoxin + 2-oxoglutarate  (intracellular)
   Genes: Cagg_2109 or Cagg_2110 or Cagg_3651 or Cagg_3652 or Cagg_1128 or Cagg_1323 or Cagg_2097 or Cagg_3722 or Cagg_3723

3. R00621, EC 1.2.4.2
   2 H(+) + 2-oxoglutarate + Thiamine diphosphate <-> CO(2) + 3-Carboxy-1-hydroxypropyl-ThPP  (intracellular)
   Genes: Cagg_3723 or Cagg_1128 or Cagg_1323 or Cagg_2097 or Cagg_2109 or Cagg_2110 or Cagg_3651 or Cagg_3652 or Cagg_3722

4. R03316, EC 1.2.4.2
   [Dihydrolipoyllysine-residue succinyltransferase] S-succinyldihydrolipoyllysine + Thiamine diphosphate <-> 3-Carboxy-1-hydroxypropyl-ThPP + Enzyme N6-(lipoyl)lysine  (intracellular)
   Genes: Cagg_3723 or Cagg_1128 or Cagg_1323 or Cagg_2097 or Cagg_2109 or Cagg_2110 or Cagg_3651 or Cagg_3652 or Cagg_3722

5. R03270, EC 1.2.4.1
   H(+) + [Dihydrolipoyllysine-residue acetyltransferase] S-acetyldihydrolipoyllysine + Thiamine diphosphate <-> 2-Hydroxyethyl-ThPP + Enzyme N6-(lipoyl)lysine  (intracellular)
   Genes: Cagg_0583 or Cagg_0584 or Cagg_0632 or Cagg_1615 or Cagg_1616 or Cagg_3766 or Cagg_1128 or Cagg_1323 or Cagg_1617

6. pyruvate:thiamin diphosphate acetaldehydetransferase (decarboxylating), EC 1.2.4.1, 2.2.1.6, 4.1.1.1
   H(+) + H(+) + pyruvate + Thiamine diphosphate <-> CO(2) + 2-Hydroxyethyl-ThPP  (intracellular)
   Genes: Cagg_0583 or Cagg_0584 or Cagg_0632 or Cagg_1615 or Cagg_1616 or Cagg_3766 or Cagg_1240 or Cagg_1241 or Cagg_1128 or Cagg_1323 or Cagg_1617 or MetaCyc_GHS8_588_MONOMER or MetaCyc_GHS8_1636_MONOMER or MetaCyc_GHS8_3818_MONOMER

7. GTP:oxaloacetate carboxy-lyase (adding GTP;phosphoenolpyruvate-forming), EC 4.1.1.32
   H(+) + oxaloacetate + GTP <-> CO(2) + GDP(2-) + phosphoenolpyruvate  (intracellular)
   Genes: Cagg_3060 or Cagg_0058 or Cagg_0399 or MetaCyc_GHS8_3103_MONOMER

8. ITP:oxaloacetate carboxy-lyase (adding ITP; phosphoenolpyruvate-forming), EC 4.1.1.32, 4.1.1.49
   H(+) + CO(2) + phosphoenolpyruvate + IDP <-> ITP(3-) + oxaloacetate  (intracellular)
   Genes: Cagg_3060 or Cagg_0058 or Cagg_0399

9. Succinate:CoA ligase (IDP-forming), EC 6.2.1.4
   H(+) + phosphate + IDP + succinyl-CoA(5-) <-> CoA + succinate(2-) + ITP(3-)  (intracellular)
   Genes: Cagg_2086 or Cagg_2819 or Cagg_1330 or Cagg_1331

10. Succinate:CoA ligase (ADP-forming), EC 6.2.1.4, 6.2.1.5
   ADP + phosphate + succinyl-CoA(5-) <-> CoA + succinate(2-) + ATP  (intracellular)
   Genes: Cagg_2086 or Cagg_2819 or Cagg_1330 or Cagg_1331

11. Succinate:CoA ligase (GDP-forming), EC 6.2.1.4
   H(+) + CoA + succinate(2-) + GTP <-> GDP(2-) + phosphate + succinyl-CoA(5-)  (intracellular)
   Genes: Cagg_2086 or Cagg_2819

12. succinyl-CoA:enzyme N6-(dihydrolipoyl)lysine S-succinyltransferase, EC 2.3.1.61
   dihydrolipoylprotein + succinyl-CoA(5-) <-> CoA + [Dihydrolipoyllysine-residue succinyltransferase] S-succinyldihydrolipoyllysine  (intracellular)
   Genes: Cagg_2097 or Cagg_3722 or Cagg_1128 or Cagg_1323 or Cagg_2109 or Cagg_2110 or Cagg_3651 or Cagg_3652 or Cagg_3723

13. Succinate:ubiquinone oxidoreductase, EC 1.3.5.1
   succinate(2-) + Ubiquinone <-> Ubiquinol + fumarate(2-)  (intracellular)
   Genes: Cagg_1576 or Cagg_1577 or Cagg_1578

14. (S)-malate hydro-lyase (fumarate-forming), EC 4.2.1.2
   H2O + fumarate(2-) <-> (S)-malate  (intracellular)
   Genes: MetaCyc_GHS8_2535_MONOMER

15. (S)-malate:NAD+ oxidoreductase, EC 1.1.1.299, 1.1.1.37, 1.1.1.38
   H(+) + NADH(2-) + oxaloacetate <-> NAD(+) + (S)-malate  (intracellular)
   Genes: Cagg_2290 or MetaCyc_GHS8_3437_MONOMER

16. enzyme N6-(dihydrolipoyl)lysine:NAD+ oxidoreductase, EC 1.8.1.4
   H(+) + NADH(2-) + Enzyme N6-(lipoyl)lysine <-> dihydrolipoylprotein + NAD(+)  (intracellular)
   Genes: Cagg_1128 or Cagg_1323 or Cagg_2097 or Cagg_2109 or Cagg_2110 or Cagg_3651 or Cagg_3652 or Cagg_3722 or Cagg_3723 or Cagg_2095 or Cagg_2096 or Cagg_3767 or Cagg_0583 or Cagg_0584 or Cagg_0632 or Cagg_1615 or Cagg_1616 or Cagg_1617 or Cagg_3766

17. acetyl-CoA:enzyme N6-(dihydrolipoyl)lysine S-acetyltransferase, EC 2.3.1.12
   dihydrolipoylprotein + acetyl-CoA(4-) <-> CoA + [Dihydrolipoyllysine-residue acetyltransferase] S-acetyldihydrolipoyllysine  (intracellular)
   Genes: Cagg_1617 or Cagg_0583 or Cagg_0584 or Cagg_0632 or Cagg_1128 or Cagg_1323 or Cagg_1615 or Cagg_1616 or Cagg_3766

18. Isocitrate:NAD+ oxidoreductase (decarboxylating), EC 1.1.1.286, 1.1.1.41
   NAD(+) + isocitrate(3-) <-> NADH(2-) + CO(2) + 2-oxoglutarate  (intracellular)
   Genes: Cagg_1050

19. pyruvate:ferredoxin 2-oxidoreductase (CoA-acetylating), EC 1.2.7.-, 1.2.7.1
   H(+) + CO(2) + reduced ferredoxin + acetyl-CoA(4-) <-> CoA + oxidized ferredoxin + pyruvate  (intracellular)
   Genes: Cagg_2636 or Cagg_0583 or Cagg_0584 or Cagg_0632 or Cagg_1128 or Cagg_1323 or Cagg_1615 or Cagg_1616 or Cagg_1617 or Cagg_3766 or MetaCyc_GHS8_2137_MONOMER

20. Pyruvate:carbon-dioxide ligase (ADP-forming), EC 6.4.1.1
   pyruvate + ATP + bicarbonate <-> H(+) + oxaloacetate + ADP + phosphate  (intracellular)
   Genes: Cagg_0382 or Cagg_0996 or MetaCyc_GHS8_2572_MONOMER

21. acetyl-CoA:oxaloacetate C-acetyltransferase (thioester-hydrolysing), EC 2.3.3.1, 2.3.3.3, 4.1.3.7
   H2O + acetyl-CoA(4-) + oxaloacetate <-> H(+) + CoA + citrate  (intracellular)
   Genes: Cagg_3738 or MetaCyc_GHS8_3790_MONOMER

22. citrate hydro-lyase (cis-aconitate-forming), EC 4.2.1.3, 4.2.1.4
   H2O + cis-aconitate(3-) <-> citrate  (intracellular)
   Genes: Cagg_3721 or MetaCyc_GHS8_3773_MONOMER

23. acetyl-CoA:oxaloacetate C-acetyltransferase [(pro-S)-carboxymethyl-forming, ADP-phosphorylating], EC 2.3.3.8, 4.1.3.6
   CoA + citrate + ATP <-> acetyl-CoA(4-) + oxaloacetate + ADP + phosphate  (intracellular)
   Genes: Cagg_3738

24. ATP:oxaloacetate carboxy-lyase (transphosphorylating;phosphoenolpyruvate-forming), EC 4.1.1.49
   CO(2) + ADP + phosphoenolpyruvate <-> ATP + oxaloacetate  (intracellular)
   Genes: Cagg_0058 or Cagg_0399 or Cagg_3060

25. Isocitrate:NADP+ oxidoreductase, EC 1.1.1.42
   H(+) + oxalatosuccinate(3-) + NADPH <-> NADP(+) + isocitrate(3-)  (intracellular)
   Genes: Cagg_1050

26. isocitrate hydro-lyase (cis-aconitate-forming), EC 4.2.1.3
   H2O + cis-aconitate(3-) <-> isocitrate(3-)  (intracellular)
   Genes: Cagg_3721